# Biosynthesis of secondary metabolites - Mycobacterium tuberculosis Haarlem (part 2 of 3)
KEGG pathway mtul01110
Organism: Mycobacterium tuberculosis Haarlem (Prokaryotes > Bacteria > Actinomycetota > Mycobacterium)
The steps and any description are KEGG's general ones. This genome's genes are matched to them by orthology.

[Trehalose biosynthesis, D-glucose-1P => trehalose (module M00565, partly present)]
1) D-Glucose 1-phosphate <=> ADP-glucose. ATP + D-Glucose 1-phosphate <=> Diphosphate + ADP-glucose (R00948, EC 2.7.7.27). Catalysed by glucose-1-phosphate adenylyltransferase: TBHG_01196.
2) ADP-glucose <=> Amylose. Reaction R02421. No gene is listed for this step.
3) Amylose <=> Starch (R02110, EC 2.4.1.18). Catalysed by 1,4-alpha-glucan branching enzyme: TBHG_01313; 1,4-alpha-glucan branching enzyme: TBHG_02960.
4) Starch <=> Maltodextrin. Starch + n H2O <=> (n+1) Maltodextrin (R11261, EC 3.2.1.68). Catalysed by isoamylase: TBHG_01542.
5) Maltodextrin <=> 1-alpha-D-[(1->4)-alpha-D-Glucosyl](n-1)-alpha-D-glucopyranoside (R01824, EC 5.4.99.15). Catalysed by (1->4)-alpha-D-glucan 1-alpha-D-glucosylmutase: TBHG_01541.
6) 1-alpha-D-[(1->4)-alpha-D-Glucosyl](n-1)-alpha-D-glucopyranoside <=> alpha,alpha-Trehalose. 1-alpha-D-[(1->4)-alpha-D-Glucosyl](n-1)-alpha-D-glucopyranoside + H2O <=> alpha,alpha-Trehalose + Maltodextrin (R11256, EC 3.2.1.141). Catalysed by maltooligosyltrehalose trehalohydrolase: TBHG_01540.

[Phenylalanine biosynthesis, chorismate => phenylpyruvate => phenylalanine (module M00024, partly present)]
1) Chorismate <=> Prephenate (R01715, EC 5.4.99.5). Catalysed by chorismate mutase: TBHG_00932, TBHG_01840.
2) Prephenate <=> Phenylpyruvate. Prephenate <=> Phenylpyruvate + H2O + CO2 (R01373, EC 4.2.1.51). Catalysed by prephenate dehydratase: TBHG_03776.
3) Phenylpyruvate <=> L-Phenylalanine. L-Phenylalanine + 2-Oxoglutarate <=> Phenylpyruvate + L-Glutamate (R00694, EC 2.6.1.9). Catalysed by histidinol-phosphate aminotransferase: TBHG_01561, TBHG_02184, TBHG_03710.

[Further reactions]
  Obtusifoliol <=> 4alpha-Methyl-5alpha-ergosta-8,14,24(28)-trien-3beta-ol. Obtusifoliol + 3 [Reduced NADPH---hemoprotein reductase] + 3 Oxygen <=> 4alpha-Methyl-5alpha-ergosta-8,14,24(28)-trien-3beta-ol + Formate + 3 [Oxidized NADPH---hemoprotein reductase] + 4 H2O (R05731, EC 1.14.14.154). Catalysed by sterol 14alpha-demethylase: TBHG_00756.
  Lanosterol <=> 4,4-Dimethyl-5alpha-cholesta-8,14,24-trien-3beta-ol. Lanosterol + 3 [Reduced NADPH---hemoprotein reductase] + 3 Oxygen <=> 4,4-Dimethyl-5alpha-cholesta-8,14,24-trien-3beta-ol + Formate + 3 [Oxidized NADPH---hemoprotein reductase] + 4 H2O (R05640, EC 1.14.14.154). Catalysed by sterol 14alpha-demethylase: TBHG_00756.
  3-Oxo-OPC8-CoA <=> OPC6-CoA. OPC6-CoA + Acetyl-CoA <=> CoA + 3-Oxo-OPC8-CoA (R07891, EC 2.3.1.16). Catalysed by acetyl-CoA acyltransferase: TBHG_02722.
  3-Oxo-OPC6-CoA <=> OPC4-CoA. OPC4-CoA + Acetyl-CoA <=> CoA + 3-Oxo-OPC6-CoA (R07895, EC 2.3.1.16). Catalysed by acetyl-CoA acyltransferase: TBHG_02722.
  3-Oxo-OPC4-CoA <=> (+)-7-Isojasmonic acid CoA. (+)-7-Isojasmonic acid CoA + Acetyl-CoA <=> CoA + 3-Oxo-OPC4-CoA (R07899, EC 2.3.1.16). Catalysed by acetyl-CoA acyltransferase: TBHG_02722.
  Geranylgeranyl diphosphate <=> Prephytoene diphosphate. 2 Geranylgeranyl diphosphate <=> Diphosphate + Prephytoene diphosphate (R02065, EC 2.5.1.32). Catalysed by 15-cis-phytoene synthase: TBHG_03334.
  Prephytoene diphosphate <=> 15-cis-Phytoene. Prephytoene diphosphate <=> Diphosphate + 15-cis-Phytoene (R04218, EC 2.5.1.32). Catalysed by 15-cis-phytoene synthase: TBHG_03334.
  Acetyl-CoA <=> Acetoacetyl-CoA. 2 Acetyl-CoA <=> CoA + Acetoacetyl-CoA (R00238, EC 2.3.1.16, 2.3.1.9). Catalysed by acetyl-CoA C-acetyltransferase: TBHG_00243, TBHG_00847, TBHG_00900, TBHG_01058, TBHG_01310, TBHG_01822, TBHG_03486, TBHG_03496; acetyl-CoA acyltransferase: TBHG_02722.
  2-Phosphoglycolate <=> Glycolate. 2-Phosphoglycolate + H2O <=> Glycolate + Orthophosphate (R01334, EC 3.1.3.18). Catalysed by phosphoglycolate phosphatase: TBHG_02185.
  Glycolate + Oxygen <=> Glyoxylate + Hydrogen peroxide (R00475, EC 1.1.3.15). Catalysed by glycolate dehydrogenase FAD-linked subunit: TBHG_01241, TBHG_02220.
  Glycine <=> L-Serine. 5,10-Methylenetetrahydrofolate + Glycine + H2O <=> Tetrahydrofolate + L-Serine (R00945, EC 2.1.2.1). Catalysed by glycine hydroxymethyltransferase: TBHG_00070, TBHG_01077.
  Glycine <=> Ammonia. Glycine + Tetrahydrofolate + NAD+ <=> 5,10-Methylenetetrahydrofolate + Ammonia + CO2 + NADH + H+ (R01221, EC 1.4.1.27). Catalysed by glycine cleavage system P protein (glycine dehydrogenase): TBHG_01788; dihydrolipoyl dehydrogenase: TBHG_00459; glycine cleavage system T protein (aminomethyltransferase): TBHG_02163; glycine cleavage system H protein: TBHG_01783.
  Chorismate <=> 4-Hydroxybenzoate. 4-Hydroxybenzoate + Pyruvate <=> Chorismate (R01302, EC 4.1.3.40). Catalysed by chorismate lyase: TBHG_02879.
  2-Methoxy-6-all-trans-polyprenyl-1,4-benzoquinol <=> 5-Methoxy-2-methyl-3-(all-trans-polyprenyl)benzene-1,4-diol. S-Adenosyl-L-methionine + 2-Methoxy-6-all-trans-polyprenyl-1,4-benzoquinol <=> S-Adenosyl-L-homocysteine + 5-Methoxy-2-methyl-3-(all-trans-polyprenyl)benzene-1,4-diol (R09737, EC 2.1.1.201). Catalysed by demethylmenaquinone methyltransferase / 2-methoxy-6-polyprenyl-1,4-benzoquinol methylase: TBHG_00555.
  D-Fructose 6-phosphate <=> D-Mannose 6-phosphate. D-Mannose 6-phosphate <=> D-Fructose 6-phosphate (R00772, EC 5.3.1.8). Catalysed by mannose-6-phosphate isomerase: TBHG_03191.
  D-Mannose 6-phosphate <=> D-Mannose 1-phosphate (R01818, EC 5.4.2.8). Catalysed by phosphomannomutase: TBHG_03193, TBHG_03244.
  D-Mannose 1-phosphate <=> GDP-mannose. GTP + D-Mannose 1-phosphate <=> Diphosphate + GDP-mannose (R00885, EC 2.7.7.13). Catalysed by mannose-1-phosphate guanylyltransferase: TBHG_03200.
  Anthraniloyl-CoA <=> 2-Methylquinolin-4-ol. Anthraniloyl-CoA + 2 Malonyl-CoA <=> 2-Methylquinolin-4-ol + 3 CO2 + 3 CoA (R12049, EC 2.3.1.-). Catalysed by acyl carrier protein: TBHG_01331, TBHG_02196.
  Indoleglycerol phosphate <=> Indole. Indoleglycerol phosphate <=> Indole + D-Glyceraldehyde 3-phosphate (R02340, EC 4.2.1.20). Catalysed by tryptophan synthase alpha chain: TBHG_01574; tryptophan synthase beta chain: TBHG_01573.
  L-Methionine <=> S-Adenosyl-L-methionine. Orthophosphate + Diphosphate + S-Adenosyl-L-methionine <=> ATP + L-Methionine + H2O (R00177, EC 2.5.1.6). Catalysed by S-adenosylmethionine synthetase: TBHG_01372.
  L-4-Hydroxyphenylglycine + L-Arginine + L-Serine <=> Nocardicin G. 5 ATP + 3 L-4-Hydroxyphenylglycine + L-Arginine + L-Serine + H2O <=> 5 AMP + 5 Diphosphate + Nocardicin G + L-4-Hydroxyphenylglycyl-L-arginine (R10880). Catalysed by MbtH protein: TBHG_02315.
  Fe-coproporphyrin III <=> Heme. Fe-coproporphyrin III + 2 Hydrogen peroxide <=> Heme + 2 CO2 + 4 H2O (R11522, EC 1.3.98.5). Catalysed by hydrogen peroxide-dependent heme synthase: TBHG_02612.
  L-Arogenate <=> L-Phenylalanine. L-Arogenate <=> L-Phenylalanine + H2O + CO2 (R00691, EC 4.2.1.51). Catalysed by prephenate dehydratase: TBHG_03776.
  Lanosterol <=> 4,4-Dimethyl-5alpha-cholesta-8,14,24-trien-3beta-ol. Lanosterol + 6 Reduced ferredoxin + 6 H+ + 3 Oxygen <=> 4,4-Dimethyl-5alpha-cholesta-8,14,24-trien-3beta-ol + Formate + 6 Oxidized ferredoxin + 4 H2O (R12323, EC 1.14.15.36). Catalysed by sterol 14alpha-demethylase: TBHG_00756.
  Acyl-carrier protein + Malonyl-CoA <=> Malonyl-[acyl-carrier protein]. Malonyl-CoA + Acyl-carrier protein <=> CoA + Malonyl-[acyl-carrier protein] (R01626, EC 2.3.1.39). Catalysed by [acyl-carrier-protein] S-malonyltransferase: TBHG_00645, TBHG_02195.
  Links Long-chain acyl-[acyl-carrier protein] + Malonyl-[acyl-carrier protein] and Acyl-carrier protein + Long-chain 3-oxoacyl-[acyl-carrier protein]. Long-chain acyl-[acyl-carrier protein] + Malonyl-[acyl-carrier protein] <=> Long-chain 3-oxoacyl-[acyl-carrier protein] + CO2 + Acyl-carrier protein (R13258, EC 2.3.1.293). Catalysed by meromycolic acid 3-oxoacyl-[acyl-carrier protein] synthase I: TBHG_02197.
  Links Very-long-chain acyl-[acyl-carrier protein] + Malonyl-[acyl-carrier protein] and Acyl-carrier protein + Very-long-chain 3-oxoacyl-[acyl-carrier protein]. Very-long-chain acyl-[acyl-carrier protein] + Malonyl-[acyl-carrier protein] <=> Very-long-chain 3-oxoacyl-[acyl-carrier protein] + CO2 + Acyl-carrier protein (R13262, EC 2.3.1.293). Catalysed by meromycolic acid 3-oxoacyl-[acyl-carrier protein] synthase I: TBHG_02197.
  Ultra-long-chain mono-unsaturated acyl-[acyl-carrier protein] + Malonyl-[acyl-carrier protein] <=> Ultra-long-chain mono-unsaturated 3-oxo-fatty acyl-[acyl-carrier protein]. Ultra-long-chain mono-unsaturated acyl-[acyl-carrier protein] + Malonyl-[acyl-carrier protein] <=> Ultra-long-chain mono-unsaturated 3-oxo-fatty acyl-[acyl-carrier protein] + CO2 + Acyl-carrier protein (R13266, EC 2.3.1.293). Catalysed by meromycolic acid 3-oxoacyl-[acyl-carrier protein] synthase I: TBHG_02197.
  Ultra-long-chain mono-unsaturated 3-oxo-fatty acyl-[acyl-carrier protein] <=> Ultra-long-chain mono-unsaturated (3R)-3-hydroxyacyl-[acyl-carrier protein]. Ultra-long-chain mono-unsaturated (3R)-3-hydroxyacyl-[acyl-carrier protein] + NADP+ <=> Ultra-long-chain mono-unsaturated 3-oxo-fatty acyl-[acyl-carrier protein] + NADPH + H+ (R13267, EC 1.1.1.-). Catalysed by meromycolic acid 3-oxoacyl-[acyl-carrier protein] reductase: TBHG_01462.
  Ultra-long-chain mono-unsaturated (3R)-3-hydroxyacyl-[acyl-carrier protein] <=> Ultra-long-chain mono-unsaturated trans-2-enoyl-[acyl-carrier protein]. Ultra-long-chain mono-unsaturated (3R)-3-hydroxyacyl-[acyl-carrier protein] <=> Ultra-long-chain mono-unsaturated trans-2-enoyl-[acyl-carrier protein] + H2O (R13268, EC 4.2.1.-). Catalysed by meromycolic acid (3R)-3-hydroxyacyl-[acyl-carrier protein] dehydratase HadA: TBHG_00631; meromycolic acid (3R)-3-hydroxyacyl-[acyl-carrier protein] dehydratase HadB: TBHG_00632.
  Ultra-long-chain mono-unsaturated trans-2-enoyl-[acyl-carrier protein] <=> Ultra-long-chain mono-unsaturated acyl-[acyl-carrier protein]. Ultra-long-chain mono-unsaturated acyl-[acyl-carrier protein] + NAD+ <=> Ultra-long-chain mono-unsaturated trans-2-enoyl-[acyl-carrier protein] + NADH + H+ (R13269, EC 1.3.1.118). Catalysed by meromycolic acid enoyl-[acyl-carrier protein] reductase: TBHG_01463.
  Ultra-long-chain di-unsaturated acyl-[acyl-carrier protein] + Malonyl-[acyl-carrier protein] <=> Ultra-long-chain di-unsaturated 3-oxo-fatty acyl-[acyl-carrier protein]. Ultra-long-chain di-unsaturated acyl-[acyl-carrier protein] + Malonyl-[acyl-carrier protein] <=> Ultra-long-chain di-unsaturated 3-oxo-fatty acyl-[acyl-carrier protein] + CO2 + Acyl-carrier protein (R13270, EC 2.3.1.294). Catalysed by meromycolic acid 3-oxoacyl-[acyl-carrier protein] synthase II: TBHG_02198.
  Ultra-long-chain di-unsaturated 3-oxo-fatty acyl-[acyl-carrier protein] <=> Ultra-long-chain di-unsaturated (3R)-3-hydroxyacyl-[acyl-carrier protein]. Ultra-long-chain di-unsaturated (3R)-3-hydroxyacyl-[acyl-carrier protein] + NADP+ <=> Ultra-long-chain di-unsaturated 3-oxo-fatty acyl-[acyl-carrier protein] + NADPH + H+ (R13271, EC 1.1.1.-). Catalysed by meromycolic acid 3-oxoacyl-[acyl-carrier protein] reductase: TBHG_01462.
  Ultra-long-chain di-unsaturated (3R)-3-hydroxyacyl-[acyl-carrier protein] <=> Ultra-long-chain di-unsaturated trans-2-enoyl-[acyl-carrier protein]. Ultra-long-chain di-unsaturated (3R)-3-hydroxyacyl-[acyl-carrier protein] <=> Ultra-long-chain di-unsaturated trans-2-enoyl-[acyl-carrier protein] + H2O (R13272, EC 4.2.1.-). Catalysed by meromycolic acid (3R)-3-hydroxyacyl-[acyl-carrier protein] dehydratase HadB: TBHG_00632; meromycolic acid (3R)-3-hydroxyacyl-[acyl-carrier protein] dehydratase HadC: TBHG_00633; meromycolic acid (3R)-3-hydroxyacyl-[acyl-carrier protein] dehydratase HadD: TBHG_00503.
  Ultra-long-chain di-unsaturated trans-2-enoyl-[acyl-carrier protein] <=> Ultra-long-chain di-unsaturated acyl-[acyl-carrier protein]. Ultra-long-chain di-unsaturated acyl-[acyl-carrier protein] + NAD+ <=> Ultra-long-chain di-unsaturated trans-2-enoyl-[acyl-carrier protein] + NADH + H+ (R13273, EC 1.3.1.118). Catalysed by meromycolic acid enoyl-[acyl-carrier protein] reductase: TBHG_01463.
  Acetyl-CoA <=> Malonyl-CoA. ATP + Acetyl-CoA + HCO3- <=> ADP + Orthophosphate + Malonyl-CoA (R00742, EC 6.4.1.2). Catalysed by acetyl-CoA carboxylase biotin carboxyl carrier protein: TBHG_03155; acetyl-CoA/propionyl-CoA/long-chain acyl-CoA carboxylase, biotin carboxylase, biotin carboxyl carrier protein: TBHG_03221; acetyl-CoA/propionyl-CoA carboxylase carboxyl transferase subunit: TBHG_02199.
  Acetaldehyde <=> Acetate. Acetaldehyde + NAD+ + H2O <=> Acetate + NADH + H+ (R00710, EC 1.2.1.3). Catalysed by aldehyde dehydrogenase (NAD+): TBHG_00147, TBHG_00223, TBHG_00760.
  Acetate <=> Acetyl-CoA. ATP + Acetate + CoA <=> AMP + Diphosphate + Acetyl-CoA (R00235, EC 6.2.1.1). Catalysed by acetyl-CoA synthetase: TBHG_03602.
  Propanoyl-CoA + Acetyl-CoA <=> 2-Methylacetoacetyl-CoA. Propanoyl-CoA + Acetyl-CoA <=> CoA + 2-Methylacetoacetyl-CoA (R00927, EC 2.3.1.16). Catalysed by acetyl-CoA acyltransferase: TBHG_02722.
  cis-beta-D-Glucosyl-2-hydroxycinnamate <=> cis-2-Hydroxycinnamate. cis-beta-D-Glucosyl-2-hydroxycinnamate + H2O <=> cis-2-Hydroxycinnamate + D-Glucose (R04998, EC 3.2.1.21). Catalysed by beta-glucosidase: TBHG_00186.
  Acetaldehyde <=> Acetate. Acetaldehyde + NADP+ + H2O <=> Acetate + NADPH + H+ (R00711, EC 1.2.1.-). Catalysed by aldehyde dehydrogenase: TBHG_00455.
  Malonyl-CoA <=> Dodecanoyl-[acyl-carrier protein]. Malonyl-CoA + Acetyl-CoA <=> Dodecanoyl-[acyl-carrier protein] (R11671). Catalysed by 3-oxoacyl-[acyl-carrier protein] reductase: TBHG_00242, TBHG_01337, TBHG_03499; [acyl-carrier-protein] S-malonyltransferase: TBHG_00645, TBHG_02195.
  Pyruvate <=> Phosphoenolpyruvate. ATP + Pyruvate <=> ADP + Phosphoenolpyruvate (R00200, EC 2.7.1.40). Catalysed by pyruvate kinase: TBHG_01578.
  Pyruvate <=> Acetyl-CoA. Pyruvate + CoA + NAD+ <=> Acetyl-CoA + CO2 + NADH + H+ (R00209, EC 1.2.1.104). Catalysed by pyruvate dehydrogenase E1 component: TBHG_02193; dihydrolipoyl dehydrogenase: TBHG_00459; pyruvate dehydrogenase E2 component (dihydrolipoyllysine-residue acetyltransferase): TBHG_02167.
  Pyruvate <=> Acetyl-CoA. 2 Reduced ferredoxin + Acetyl-CoA + CO2 + 2 H+ <=> 2 Oxidized ferredoxin + Pyruvate + CoA (R01196, EC 1.2.7.11). Catalysed by 2-oxoglutarate/2-oxoacid ferredoxin oxidoreductase subunit alpha: TBHG_02395; 2-oxoglutarate/2-oxoacid ferredoxin oxidoreductase subunit beta: TBHG_02394.
  Oxaloacetate <=> Phosphoenolpyruvate. GTP + Oxaloacetate <=> GDP + Phosphoenolpyruvate + CO2 (R00431, EC 4.1.1.32). Catalysed by phosphoenolpyruvate carboxykinase (GTP): TBHG_00211.
  Oxaloacetate <=> Phosphoenolpyruvate. ITP + Oxaloacetate <=> IDP + Phosphoenolpyruvate + CO2 (R00726, EC 4.1.1.32). Catalysed by phosphoenolpyruvate carboxykinase (GTP): TBHG_00211.
  Sinapyl alcohol <=> Syringyl lignin (R03919, EC 1.11.1.21). Catalysed by catalase-peroxidase: TBHG_01865.
  Dopamine <=> 3,4-Dihydroxyphenylacetaldehyde. Dopamine + H2O + Oxygen <=> 3,4-Dihydroxyphenylacetaldehyde + Ammonia + Hydrogen peroxide (R04300, EC 1.4.3.4). Catalysed by monoamine oxidase: TBHG_03102.
  L-Tyrosine <=> 3-(4-Hydroxyphenyl)pyruvate. L-Tyrosine + 2-Oxoglutarate <=> 3-(4-Hydroxyphenyl)pyruvate + L-Glutamate (R00734, EC 2.6.1.9). Catalysed by histidinol-phosphate aminotransferase: TBHG_01561, TBHG_02184, TBHG_03710.
  Coniferyl alcohol <=> Guaiacyl lignin (R02596, EC 1.11.1.21). Catalysed by catalase-peroxidase: TBHG_01865.
  4-Coumaryl alcohol <=> p-Hydroxyphenyl lignin (R04007, EC 1.11.1.21). Catalysed by catalase-peroxidase: TBHG_01865.
  Isopentenyl diphosphate + Geranyl diphosphate <=> 2-cis,6-trans-Farnesyl diphosphate. Geranyl diphosphate + Isopentenyl diphosphate <=> 2-cis,6-trans-Farnesyl diphosphate + Diphosphate (R08528, EC 2.5.1.68). Catalysed by short-chain Z-isoprenyl diphosphate synthase: TBHG_01069.
  2-cis,6-trans-Farnesyl diphosphate <=> trans,octacis-Decaprenyl diphosphate. 2-cis,6-trans-Farnesyl diphosphate + 7 Isopentenyl diphosphate <=> trans,octacis-Decaprenyl diphosphate + 7 Diphosphate (R09244, EC 2.5.1.86). Catalysed by trans,polycis-decaprenyl diphosphate synthase: TBHG_02300.
  Dimethylallyl diphosphate <=> tRNA containing 6-isopentenyladenosine. Dimethylallyl diphosphate + tRNA adenine <=> Diphosphate + tRNA containing 6-isopentenyladenosine (R01122, EC 2.5.1.75). Catalysed by tRNA dimethylallyltransferase: TBHG_02660.
  Dimethylallyl diphosphate <=> 1-Hydroxy-2-methyl-2-butenyl 4-diphosphate. Dimethylallyl diphosphate + 2 Oxidized ferredoxin + H2O <=> 1-Hydroxy-2-methyl-2-butenyl 4-diphosphate + 2 Reduced ferredoxin + 2 H+ (R08210, EC 1.17.7.4). Catalysed by 4-hydroxy-3-methylbut-2-en-1-yl diphosphate reductase: TBHG_01095, TBHG_03318.
  2,3-Dihydroxybenzoate <=> Enterochelin. 6 ATP + 3 2,3-Dihydroxybenzoate + 3 L-Serine <=> Enterochelin + 6 AMP + 6 Diphosphate (R07644, EC 6.3.2.14). Catalysed by enterobactin synthetase component D / holo-[acyl-carrier protein] synthase: TBHG_02726.
  Isochorismate <=> Salicylate. Isochorismate <=> Salicylate + Pyruvate (R06602, EC 4.2.99.21). Catalysed by salicylate synthetase: TBHG_02324.
  L-Valine <=> 3-Methyl-2-oxobutanoic acid. L-Valine + Pyruvate <=> 3-Methyl-2-oxobutanoic acid + L-Alanine (R01215, EC 2.6.1.66). Catalysed by alanine-synthesizing transaminase: TBHG_00332.
  2-Oxoglutarate <=> Succinyl-CoA. 2 Reduced ferredoxin + Succinyl-CoA + CO2 + 2 H+ <=> 2 Oxidized ferredoxin + 2-Oxoglutarate + CoA (R01197, EC 1.2.7.11, 1.2.7.3). Catalysed by 2-oxoglutarate/2-oxoacid ferredoxin oxidoreductase subunit alpha: TBHG_02395; 2-oxoglutarate/2-oxoacid ferredoxin oxidoreductase subunit beta: TBHG_02394.
  2-Oxoglutarate <=> Succinyl-CoA. 2-Oxoglutarate + CoA + NAD+ <=> Succinyl-CoA + CO2 + NADH + H+ (R08549, EC 1.2.1.105). Catalysed by dihydrolipoyl dehydrogenase: TBHG_00459; multifunctional 2-oxoglutarate metabolism enzyme: TBHG_01232.
  L-Glutamate <=> 2-Oxoglutarate. 2 L-Glutamate + NADP+ <=> L-Glutamine + 2-Oxoglutarate + NADPH + H+ (R00114, EC 1.4.1.13). Catalysed by glutamate synthase (NADPH) large chain: TBHG_03798; glutamate synthase (NADPH) small chain: TBHG_03797.
  L-Glutamate <=> L-Glutamyl 5-phosphate. ATP + L-Glutamate <=> ADP + L-Glutamyl 5-phosphate (R00239, EC 2.7.2.11). Catalysed by glutamate 5-kinase: TBHG_02380.
  L-Glutamate <=> N-Acetyl-L-glutamate. Acetyl-CoA + L-Glutamate <=> CoA + N-Acetyl-L-glutamate (R00259, EC 2.3.1.1). Catalysed by amino-acid N-acetyltransferase: TBHG_02679; glutamate N-acetyltransferase / amino-acid N-acetyltransferase: TBHG_01615; N-acetylglutamate synthase: TBHG_00424.
  N-Acetyl-L-glutamate <=> N-Acetyl-L-glutamate 5-phosphate. ATP + N-Acetyl-L-glutamate <=> ADP + N-Acetyl-L-glutamate 5-phosphate (R02649, EC 2.7.2.8). Catalysed by acetylglutamate kinase: TBHG_01616.
  Uroporphyrinogen I <=> Coproporphyrinogen I. Uroporphyrinogen I <=> Coproporphyrinogen I + 4 CO2 (R04972, EC 4.1.1.37). Catalysed by uroporphyrinogen decarboxylase: TBHG_02614.
  Coproporphyrinogen III <=> Coproporphyrin III. Coproporphyrinogen III + 3 Oxygen <=> Coproporphyrin III + 3 Hydrogen peroxide (R04178, EC 1.3.3.15). Catalysed by protoporphyrinogen/coproporphyrinogen III oxidase: TBHG_02613.
  Protoporphyrin <=> Magnesium protoporphyrin. ATP + Protoporphyrin + Magnesium cation + H2O <=> ADP + Orthophosphate + Magnesium protoporphyrin + 2 H+ (R03877, EC 6.6.1.1). Catalysed by magnesium chelatase subunit D: TBHG_02780; magnesium chelatase subunit I: TBHG_00942.
  Heme <=> Heme O. Heme + H2O + trans,trans-Farnesyl diphosphate <=> Heme O + Diphosphate (R07411, EC 2.5.1.141). Catalysed by heme o synthase: TBHG_01429.
  Heme O <=> Heme A. Heme O + H2O + 2 Acceptor <=> Heme A + 2 Reduced acceptor (R07412, EC 1.17.99.9). Catalysed by heme a synthase: TBHG_01434.
  3-Phospho-D-glycerate <=> 3-Phospho-D-glyceroyl phosphate. ATP + 3-Phospho-D-glycerate <=> ADP + 3-Phospho-D-glyceroyl phosphate (R01512, EC 2.7.2.3). Catalysed by phosphoglycerate kinase: TBHG_01415.
  3-Phospho-D-glycerate <=> 3-Phosphonooxypyruvate. 3-Phospho-D-glycerate + NAD+ <=> 3-Phosphonooxypyruvate + NADH + H+ (R01513, EC 1.1.1.95). Catalysed by D-3-phosphoglycerate dehydrogenase / 2-oxoglutarate reductase: TBHG_00722, TBHG_02926.
  L-Serine <=> Pyruvate. L-Serine <=> Pyruvate + Ammonia (R00220, EC 4.3.1.17, 4.3.1.19). Catalysed by L-serine dehydratase: TBHG_00069; threonine dehydratase: TBHG_01538.
  L-Serine <=> O-Phospho-L-serine. O-Phospho-L-serine + H2O <=> L-Serine + Orthophosphate (R00582, EC 3.1.3.3). Catalysed by phosphoserine phosphatase: TBHG_02971.
  O-Phospho-L-serine <=> 3-Phosphonooxypyruvate. O-Phospho-L-serine + 2-Oxoglutarate <=> 3-Phosphonooxypyruvate + L-Glutamate (R04173, EC 2.6.1.52). Catalysed by phosphoserine aminotransferase: TBHG_00872.
  L-Serine <=> L-Cysteine. L-Serine + Hydrogen sulfide <=> L-Cysteine + H2O (R00891, EC 4.2.1.22). Catalysed by cystathionine beta-synthase: TBHG_01061.
  L-Serine <=> L-Cystathionine. L-Serine + L-Homocysteine <=> L-Cystathionine + H2O (R01290, EC 4.2.1.22). Catalysed by cystathionine beta-synthase: TBHG_01061.
  L-Cystathionine <=> L-Homocysteine. L-Cystathionine + H2O <=> L-Homocysteine + Ammonia + Pyruvate (R01286, EC 4.4.1.13). Catalysed by cysteine-S-conjugate beta-lyase: TBHG_00075, TBHG_02232.
  L-Homocysteine <=> L-Methionine. 5-Methyltetrahydrofolate + L-Homocysteine <=> Tetrahydrofolate + L-Methionine (R00946, EC 2.1.1.13). Catalysed by 5-methyltetrahydrofolate--homocysteine methyltransferase: TBHG_02078.
  2-(2'-Methylthio)ethylmalic acid <=> 3-(2'-Methylthio)ethylmalic acid (R08620, EC 4.2.1.170). Catalysed by 3-isopropylmalate/(R)-2-methylmalate dehydratase large subunit: TBHG_02918.
  2-Oxo-5-methylthiopentanoic acid <=> Homomethionine. 2-Oxo-5-methylthiopentanoic acid + L-Amino acid <=> Homomethionine + 2-Oxo acid (R08622, EC 2.6.1.-). Catalysed by branched-chain amino acid aminotransferase: TBHG_02162.
  L-Homocysteine <=> L-Methionine. 5-Methyltetrahydropteroyltri-L-glutamate + L-Homocysteine <=> Tetrahydropteroyltri-L-glutamate + L-Methionine (R04405, EC 2.1.1.14). Catalysed by 5-methyltetrahydropteroyltriglutamate--homocysteine methyltransferase: TBHG_01116.
  L-Homocysteine <=> L-Methionine. S-Methyl-L-methionine + L-Homocysteine <=> 2 L-Methionine (R11063, EC 2.1.1.10). Catalysed by homocysteine S-methyltransferase: TBHG_02398.
  D-Glycerate <=> 2-Phospho-D-glycerate. D-Glycerate + ATP <=> 2-Phospho-D-glycerate + ADP (R08572, EC 2.7.1.165). Catalysed by glycerate 2-kinase: TBHG_02157.
  2-Phospho-D-glycerate <=> Phosphoenolpyruvate. 2-Phospho-D-glycerate <=> Phosphoenolpyruvate + H2O (R00658, EC 4.2.1.11). Catalysed by enolase 1/2/3: TBHG_01007.
  2-Phospho-D-glycerate <=> 3-Phospho-D-glycerate (R01518, EC 5.4.2.11). Catalysed by 2,3-bisphosphoglycerate-dependent phosphoglycerate mutase: TBHG_00487.
  Ammonia <=> L-Glutamine. L-Glutamine + H2O <=> L-Glutamate + Ammonia (R00256, EC 3.5.1.2, 6.3.5.5). Catalysed by carbamoyl-phosphate synthase small subunit: TBHG_01363; phosphoribosylformylglycinamidine synthase subunit PurQ / glutaminase: TBHG_00780.
  L-Proline <=> (S)-1-Pyrroline-5-carboxylate. L-Proline + NAD+ <=> (S)-1-Pyrroline-5-carboxylate + NADH + H+ (R01248, EC 1.5.1.2). Catalysed by pyrroline-5-carboxylate reductase: TBHG_00499.
  L-Proline <=> (S)-1-Pyrroline-5-carboxylate. L-Proline + NADP+ <=> (S)-1-Pyrroline-5-carboxylate + NADPH + H+ (R01251, EC 1.5.1.2). Catalysed by pyrroline-5-carboxylate reductase: TBHG_00499.
  L-Proline <=> (S)-1-Pyrroline-5-carboxylate. L-Proline + Quinone <=> (S)-1-Pyrroline-5-carboxylate + Hydroquinone (R01253, EC 1.5.5.2). Catalysed by proline dehydrogenase: TBHG_01171.
  ATP + Glycerol <=> ADP + sn-Glycerol 3-phosphate (R00847, EC 2.7.1.30). Catalysed by glycerol kinase: TBHG_03631.
  Links sn-Glycerol 3-phosphate and Glycerol. sn-Glycerol 3-phosphate + H2O <=> Glycerol + Orthophosphate (R00841, EC 3.1.3.21). Catalysed by glycerol-1-phosphatase: TBHG_01651.
  Links 1-Acylglycerol and Glycerol. 1-Acylglycerol + H2O <=> Glycerol + Fatty acid (R01351, EC 3.1.1.23). Catalysed by acylglycerol lipase: TBHG_00183.
  Links D-Glyceraldehyde and D-Glycerate. D-Glyceraldehyde + NAD+ + H2O <=> D-Glycerate + NADH + H+ (R01752, EC 1.2.1.3). Catalysed by aldehyde dehydrogenase (NAD+): TBHG_00147, TBHG_00223, TBHG_00760.
  Links Triacylglycerol and 1,2-Diacyl-sn-glycerol. Triacylglycerol + H2O <=> 1,2-Diacyl-sn-glycerol + Fatty acid (R02250, EC 3.1.1.3). Catalysed by triacylglycerol lipase: TBHG_03027.
  Phosphatidate <=> CDP-diacylglycerol. CDP-diacylglycerol + H2O <=> CMP + Phosphatidate (R01797, EC 3.6.1.26). Catalysed by CDP-diacylglycerol pyrophosphatase: TBHG_02228.
  CDP-diacylglycerol <=> Phosphatidylserine. CDP-diacylglycerol + L-Serine <=> CMP + Phosphatidylserine (R01800, EC 2.7.8.8). Catalysed by CDP-diacylglycerol---serine O-phosphatidyltransferase: TBHG_00432.
  Phosphatidylserine <=> Phosphatidylethanolamine. Phosphatidylserine <=> Phosphatidylethanolamine + CO2 (R02055, EC 4.1.1.65). Catalysed by phosphatidylserine decarboxylase: TBHG_00433.
  Phosphatidate <=> CDP-diacylglycerol. CTP + Phosphatidate <=> Diphosphate + CDP-diacylglycerol (R01799, EC 2.7.7.41). Catalysed by phosphatidate cytidylyltransferase: TBHG_02810.
  Phosphatidate <=> 1-Acyl-sn-glycerol 3-phosphate. Phosphatidate + CoA <=> 1-Acyl-sn-glycerol 3-phosphate + Acyl-CoA (R02241, EC 2.3.1.51). Catalysed by 1-acyl-sn-glycerol-3-phosphate acyltransferase: TBHG_02134.
  Phosphatidylcholine <=> 1,2-Diacyl-sn-glycerol. Phosphatidylcholine + H2O <=> 1,2-Diacyl-sn-glycerol + Choline phosphate (R01312, EC 3.1.4.3). Catalysed by phospholipase C: TBHG_01713, TBHG_02288, TBHG_02289, TBHG_02290.
  1,2-Diacyl-sn-glycerol <=> Phosphatidate. ATP + 1,2-Diacyl-sn-glycerol <=> ADP + Phosphatidate (R02240, EC 2.7.1.107). Catalysed by diacylglycerol kinase (ATP): TBHG_02204.
  Links Triacylglycerol and 1,2-Diacyl-sn-glycerol. Triacylglycerol + CoA <=> 1,2-Diacyl-sn-glycerol + Acyl-CoA (R02251, EC 2.3.1.20). Catalysed by wax synthase / diacylglycerol O-acyltransferase: TBHG_00221, TBHG_00883, TBHG_01404, TBHG_01719, TBHG_02224, TBHG_02421, TBHG_03017, TBHG_03018, TBHG_03061, TBHG_03170, TBHG_03309, TBHG_03425, TBHG_03670, TBHG_03676; diacylglycerol O-acyltransferase / trehalose O-mycolyltransferase / mycolyltransferase Ag85: TBHG_00129, TBHG_01841, TBHG_03742.
  Phosphatidylethanolamine <=> 1,2-Diacyl-sn-glycerol. Phosphatidylethanolamine + H2O <=> 1,2-Diacyl-sn-glycerol + Ethanolamine phosphate (R02052, EC 3.1.4.3). Catalysed by phospholipase C: TBHG_01713, TBHG_02288, TBHG_02289, TBHG_02290.
  ADP <=> ATP. ATP + NDP <=> ADP + Nucleoside triphosphate (R00331, EC 2.7.4.6). Catalysed by nucleoside-diphosphate kinase: TBHG_02386.
  L-Ornithine <=> L-Glutamate 5-semialdehyde. L-Ornithine + 2-Oxoglutarate <=> L-Glutamate 5-semialdehyde + L-Glutamate (R00667, EC 2.6.1.13). Catalysed by ornithine--oxo-acid transaminase: TBHG_02260.
  L-Glutamate 5-semialdehyde <=> L-Glutamyl 5-phosphate. L-Glutamate 5-semialdehyde + Orthophosphate + NADP+ <=> L-Glutamyl 5-phosphate + NADPH + H+ (R03313, EC 1.2.1.41). Catalysed by glutamate-5-semialdehyde dehydrogenase: TBHG_02366.
  N-Acetyl-L-glutamate 5-semialdehyde <=> N-Acetyl-L-glutamate 5-phosphate. N-Acetyl-L-glutamate 5-semialdehyde + Orthophosphate + NADP+ <=> N-Acetyl-L-glutamate 5-phosphate + NADPH + H+ (R03443, EC 1.2.1.38). Catalysed by N-acetyl-gamma-glutamyl-phosphate reductase: TBHG_01614.
  S-Adenosylmethioninamine + Putrescine <=> Spermidine. S-Adenosylmethioninamine + Putrescine <=> 5'-Methylthioadenosine + Spermidine (R01920, EC 2.5.1.16). Catalysed by spermidine synthase: TBHG_02538.
  sn-Glycerol 3-phosphate <=> Glycerone phosphate. sn-Glycerol 3-phosphate + NAD+ <=> Glycerone phosphate + NADH + H+ (R00842, EC 1.1.1.94). Catalysed by glycerol-3-phosphate dehydrogenase (NAD(P)+): TBHG_00561, TBHG_02912.
  sn-Glycerol 3-phosphate <=> Glycerone phosphate. sn-Glycerol 3-phosphate + NADP+ <=> Glycerone phosphate + NADPH + H+ (R00844, EC 1.1.1.94). Catalysed by glycerol-3-phosphate dehydrogenase (NAD(P)+): TBHG_00561, TBHG_02912.
  sn-Glycerol 3-phosphate <=> Glycerone phosphate. sn-Glycerol 3-phosphate + FAD <=> Glycerone phosphate + FADH2 (R00848, EC 1.1.5.3). Catalysed by glycerol-3-phosphate dehydrogenase: TBHG_02201, TBHG_03238.
